Drug metabolism - cytochrome P450 in Clostridioides difficile 630
Subsystem of Clostridium difficile 630 (csbl/Jenior_CdifficileGENRE_2021), a genome-scale metabolic model of Clostridioides difficile 630. It holds 3 reactions and 4 genes.
The model file names no subsystems; reactions are grouped by the subsystem or pathway that their identifiers have in BiGG, VMH, KEGG or MetaCyc, so a group may be only a fragment of its pathway.

reaction | equation | compartment | EC | gene rule | PMID
rxn11838_c: 4-hydroxy-5-phenyltetrahydro-1,3-oxazin-2-one:NAD+ oxidoreductase | NAD + 4-Hydroxy-5-phenyltetrahydro-1,3-oxazin-2-one <-> NADH + H+ + 5-Phenyl-1,3-oxazinane-2,4-dione | cytosol | 1.1.1.1 | 272563_._8_._peg_._3111 or 272563_._8_._peg_._3150 or 272563_._8_._peg_._3249 or 272563_._8_._peg_._354 | -
rxn11809_c: alcophosphamide:NAD+ oxidoreductase | NADH + H+ + Aldophosphamide <-> NAD + Alcophosphamide | cytosol | 1.1.1.1 | 272563_._8_._peg_._3111 or 272563_._8_._peg_._3150 or 272563_._8_._peg_._3249 or 272563_._8_._peg_._354 | -
rxn11834_c: 2-phenyl-1,3-propanediol monocarbamate:NAD+ oxidoreductase | NAD + 2-Phenyl-1,3-propanediol monocarbamate <-> NADH + H+ + 3-Carbamoyl-2-phenylpropionaldehyde | cytosol | 1.1.1.1 | 272563_._8_._peg_._3111 or 272563_._8_._peg_._3150 or 272563_._8_._peg_._3249 or 272563_._8_._peg_._354 | -

Genes: 272563_._8_._peg_._3111, 272563_._8_._peg_._3150, 272563_._8_._peg_._3249, 272563_._8_._peg_._354